Pentose phosphate pathway in Homo sapiens
Subsystem of blankName (QuantitativeBiology/ai-hackathon-humangem), a genome-scale metabolic model of Homo sapiens. It holds 26 reactions and 27 genes.

1. D-ribose-5-phosphate aldose-ketose-isomerase (MAR04351), EC 5.3.1.6
   ribose-5-phosphate ⇌ ribulose-5-phosphate  (endoplasmic reticulum)
   Genes: RPIA
   Evidence: PMID 14690456, 14988808, 15234337, 2843500

2. D-Ribose 1,5-phosphomutase (MAR04354), EC 5.4.2.2, 5.4.2.7
   ribose-1-phosphate ⇌ ribose-5-phosphate  (cytosol)
   Genes: PGM2
   Evidence: PMID 14953458, 3023765, 5769188, 8050998

3. ATP:D-ribose-5-phosphate diphosphotransferase (MAR04052), EC 2.7.6.1
   ATP + ribose-5-phosphate → AMP + H+ + PRPP  (cytosol)
   Genes: PRPS2 or PRPS1 or PRPS1L1
   Evidence: PMID 11101685, 7572345

4. ATP:D-ribose 5-phosphotransferase (MAR04350), EC 2.7.1.15
   ADP + H+ + ribose-5-phosphate ⇌ ATP + ribose  (cytosol)
   Genes: RBKS
   Evidence: PMID 13295274, 17618002

5. MAR04841, EC 1.2.1.5
   H+ + NADH + ribose ⇌ NAD+ + ribitol  (cytosol)
   Genes: ALDH3B1 or ALDH3A1 or ALDH3B2 or ALDH1A3
   Evidence: PMID 15234337

6. D-ribose-5-phosphate aldose-ketose-isomerase (MAR04352), EC 5.3.1.6
   ribose-5-phosphate ⇌ ribulose-5-phosphate  (cytosol)
   Genes: RPIA
   Evidence: PMID 14690456, 14988808, 15234337, 2843500

7. D-Ribulose-5-phosphate 3-epimerase (MAR04477), EC 5.1.3.1
   D-xylulose-5-phosphate ⇌ ribulose-5-phosphate  (cytosol)
   Genes: RPE or RPEL1
   Evidence: PMID 15234337, 234468, 2843500

8. sedoheptulose-7-phosphate:D-glyceraldehyde-3-phosphate glycolaldehyde transferase (MAR04501), EC 2.2.1.1
   D-xylulose-5-phosphate + ribose-5-phosphate ⇌ D-glyceraldehyde 3-phosphate + sedoheptulose-7-phosphate  (cytosol)
   Genes: TKTL1 or TKTL2 or TKT
   Evidence: PMID 13385248, 2495942

9. 2-deoxy-D-ribose-5-phosphate acetaldehyde-lyase (D-glyceraldehyde-3-phosphate-forming) (MAR04398), EC 4.1.2.4
   2-deoxy-D-ribose-5-phosphate ⇌ acetaldehyde + D-glyceraldehyde 3-phosphate  (cytosol)
   Genes: DERA
   Evidence: PMID 4989681, 9226884

10. D-Fructose 6-phosphate:D-glyceraldehyde-3-phosphate glycolaldehyde transferase (MAR04404), EC 2.2.1.1
   D-xylulose-5-phosphate + erythrose-4-phosphate ⇌ fructose-6-phosphate + D-glyceraldehyde 3-phosphate  (cytosol)
   Genes: TKTL1 or TKTL2 or TKT
   Evidence: PMID 234468, 2495942, 2843500, 3089282, 5141430, 7115375, 7154948, 9924800

11. sedoheptulose-7-phosphate:D-glyceraldehyde-3-phosphate glyceronetransferase (MAR04565), EC 2.2.1.2
   D-glyceraldehyde 3-phosphate + sedoheptulose-7-phosphate ⇌ erythrose-4-phosphate + fructose-6-phosphate  (cytosol)
   Genes: TALDO1
   Evidence: PMID 8549825

12. ATP:Sedoheptulose 7-phosphate 1-phosphotransferase (MAR04567), EC 2.7.1.11
   ATP + sedoheptulose-7-phosphate → ADP + H+ + sedoheptulose-1,7-bisphosphate  (cytosol)
   Genes: PFKP or PFKL or PFKM
   Evidence: PMID 4084320, 4272358

13. ATP:sedoheptulose 7-phosphate (MAR09799), EC 2.7.1.14
   ATP + sedoheptulose ⇌ ADP + H+ + sedoheptulose-7-phosphate  (cytosol)
   Genes: SHPK

14. ATP:sedoheptulose 1-phosphotransferase (MAR09800), EC 2.7.1.3
   ATP + sedoheptulose ⇌ ADP + H+ + sedoheptulose-1-phosphate  (cytosol)
   Genes: KHK

15. 2-deoxy-D-ribose 1-phosphate 1,5-phosphomutase (MAR04710), EC 5.4.2.7
   2-deoxy-D-ribose-1-phosphate ⇌ 2-deoxy-D-ribose-5-phosphate  (cytosol)
   Genes: PGM2
   Evidence: PMID 3023765

16. ATP:2-deoxy-D-ribose 5-phosphotransferase (MAR08074), EC 2.7.1.15
   ATP + deoxyribose → 2-deoxy-D-ribose-5-phosphate + ADP + H+  (cytosol)
   Genes: RBKS

17. Glucose 6-Phosphate Dehydrogenase (MAR08971), EC 1.1.1.49
   glucose-6-phosphate + NADP+ → glucono-1,5-lactone-6-phosphate + H+ + NADPH  (cytosol)
   Genes: G6PD
   Evidence: PMID 13575411, 15774558, 16756494, 2753047, 4169027, 4382012
   Note: Harpers illustrated Biochemistry (2009) 28th edition pages 174-183, ISBN:9781282335806

18. 6-Phospho-D-glucono-1,5-lactone lactonohydrolase (MAR04625), EC 3.1.1.31
   glucono-1,5-lactone-6-phosphate + H2O → 6-phospho-D-gluconate + H+  (cytosol)
   Genes: PGLS
   Evidence: PMID 3858849, 3932573, 6852020, 971315

19. Phosphogluconate dehydrogenase (MAR04474), EC 1.1.1.44
   6-phospho-D-gluconate + NADP+ → CO2 + NADPH + ribulose-5-phosphate  (cytosol)
   Genes: PGD
   Evidence: PMID 12398160, 1504088, 15558954, 16756494, 2753047, 3943305, 6212636, 7194116, 7225115, 7623792, 4382012, 13575411
   Note: Harpers illustrated Biochemistry (2009) 28th edition pages 174-183, ISBN:9781282335806

20. ATP:D-gluconate 6-phosphotransferase (MAR04476), EC 2.3.1.57
   6-phospho-D-gluconate + ADP + H+ ⇌ ATP + D-gluconic acid  (cytosol)
   Genes: IDNK
   Evidence: PMID 10978316

21. L-Arabinitol 4-Dehydrogenase (MAR09992), EC 3.1.1.4
   NAD+ + D-Arabitol ⇌ H+ + L-xylulose + NADH  (cytosol)
   Evidence: PMID 16435225

22. Hydrolysis of Glycylphenylalanine (MAR11413)
   H2O + Glycyl-Phenylalanine ⇌ glycine + phenylalanine  (cytosol)
   Note: most probable reaction. added during gap filling.

23. D-glucose-6-phosphate:NADP+ 1-oxidoreductase (MAR04304), EC 1.1.1.49
   glucose-6-phosphate + NADP+ → glucono-1,5-lactone-6-phosphate + H+ + NADPH  (endoplasmic reticulum)
   Genes: G6PD
   Evidence: PMID 15774558, 16756494, 2753047, 4169027

24. 6-Phospho-D-glucono-1,5-lactone lactonohydrolase (MAR04623), EC 3.1.1.31
   glucono-1,5-lactone-6-phosphate + H2O → 6-phospho-D-gluconate + H+  (endoplasmic reticulum)
   Genes: H6PD
   Evidence: PMID 3858849, 3932573, 6852020, 971315

25. 6-phospho-D-gluconate:NADP+ 2-oxidoreductase (decarboxylating) (MAR04473), EC 1.1.1.44
   6-phospho-D-gluconate + NADP+ → CO2 + NADPH + ribulose-5-phosphate  (endoplasmic reticulum)
   Genes: PGD
   Evidence: PMID 12398160, 1504088, 15558954, 16756494, 2753047, 3943305, 6212636, 7194116, 7225115, 7623792

26. D-glucose-6-phosphate:NAD+ 1-oxidoreductase (MAR08653), EC 3.1.1.31
   glucono-1,5-lactone-6-phosphate + H+ + NADH ⇌ glucose-6-phosphate + NAD+  (endoplasmic reticulum)
   Genes: H6PD or PGLS